KBase model GCF_001458475.1: Peptidoglycan biosynthesis
Organism: Kingella kingae
7 reactions and 4 genes.
The model file names no subsystems; reactions are grouped by the subsystem or pathway that their identifiers have in BiGG, VMH, KEGG or MetaCyc, so a group may be only a fragment of its pathway.

- H2O + Bactoprenyl diphosphate -> Phosphate + 2 H+ + Undecaprenylphosphate in the cytosol. Undecaprenyl-diphosphate phosphohydrolase (EC 3.6.1.27), encoded by KKKWG1_RS04305. KEGG R05627.
- Undecaprenylphosphate + UDPMurAc(oyl-L-Ala-D-gamma-Glu-L-Lys-D-Ala-D-Ala) <-> UMP + MurAc(oyl-L-Ala-D-gamma-Glu-L-Lys-D-Ala-D-Ala)-diphospho- undecaprenol in the cytosol. UDPMurAc(oyl-L-Ala-D-gamma-Glu-L-Lys-D-Ala-D-Ala):undecaprenyl-phosphate phospho-N-acetylmuramoyl-pentapeptide-transferase (EC 2.7.8.13), encoded by KKKWG1_RS09320. KEGG R05629.
- Undecaprenylphosphate + UDP-N-acetylmuramoyl-L-alanyl-D-glutamyl-6-carboxy-L-lysyl-D-alanyl- D-alanine <-> UMP + Undecaprenyl-diphospho-N-acetylmuramoyl-L-alanyl-D-glutamyl-meso-2-6-diaminopimeloyl-D-alanyl-D-alanine in the cytosol. UDP-N-acetylmuramoyl-L-alanyl-gamma-D-glutamyl-meso-2,6-diaminopimeloyl-D-alanyl-D-alanine:undecaprenyl-phosphate phospho-N-acetylmuramoyl-pentapeptide-transferase (EC 2.7.8.13), encoded by KKKWG1_RS09320. KEGG R05630.
- UDP-N-acetylglucosamine + Undecaprenyl-diphospho-N-acetylmuramoyl-L-alanyl-D-glutamyl-meso-2-6-diaminopimeloyl-D-alanyl-D-alanine <-> UDP + Undecaprenyl-diphospho-N-acetylmuramoyl--N-acetylglucosamine-L-ala-D-glu-meso-2-6-diaminopimeloyl-D-ala-D-ala in the cytosol. UDP-N-acetyl-D-glucosamine:undecaprenyl-diphospho-N-acetylmuramoyl-L-alanyl-gamma-D-glutamyl-meso-2,6-diaminopimeloyl-D-alanyl-D-alanine 4-beta-N-acetylglucosaminlytransferase (EC 2.4.1.227), encoded by KKKWG1_RS05130. KEGG R05032.
- ATP + NH3 + Undecaprenyl-diphospho-N-acetylmuramoyl--N-acetylglucosamine-L-ala-D-glu-meso-2-6-diaminopimeloyl-D-ala-D-ala -> ADP + Phosphate + H+ + Undecaprenyl-diphospho-N-acetylmuramoyl-(N-acetylglucosamine)-L-alanyl-D-glutaminyl-meso-2,6-diaminopimeloyl-D-alanyl-D-alanine in the cytosol. Undecaprenyl-diphospho-N-acetylmuramoyl-(N-acetylglucosamine)- (EC 6.3.1.2), encoded by KKKWG1_RS05745.
- UDP-N-acetylglucosamine + MurAc(oyl-L-Ala-D-gamma-Glu-L-Lys-D-Ala-D-Ala)-diphospho- undecaprenol <-> UDP + Undecaprenyl-diphospho-N-acetylmuramoyl-(N-acetylglucosamine)-L-alanyl-gamma-D-glutamyl-L-lysyl-D-alanyl-D-alanine in the cytosol. UDP-N-acetyl-D-glucosamine:N-acetyl-alpha-D-muramyl(oyl-L-Ala-gamma-D-Glu-L-Lys-D-Ala-D-Ala)-diphosphoundecaprenol 4-beta-N-acetylglucosaminlytransferase (EC 2.4.1.227), encoded by KKKWG1_RS05130. KEGG R05662.
- ATP + NH3 + Undecaprenyl-diphospho-N-acetylmuramoyl-(N-acetylglucosamine)-L-alanyl-gamma-D-glutamyl-L-lysyl-D-alanyl-D-alanine -> ADP + Phosphate + H+ + Undecaprenyl-diphospho-N-acetylmuramoyl-(N-acetylglucosamine)-L-alanyl-D-isoglutaminyl-L-lysyl-D-alanyl-D-alanine in the cytosol. Undecaprenyl-diphospho-N-acetylmuramoyl-(N-acetylglucosamine)-L-alanyl-gamma-D-glutamyl-L-lysyl-D-alanyl-D-alanine:ammonia ligase (ADP-forming) (EC 6.3.5.-), encoded by KKKWG1_RS05745. KEGG R05030.

Genes: KKKWG1_RS05130, KKKWG1_RS09320, KKKWG1_RS05745, KKKWG1_RS04305